# De Novo Triacylglycerol Biosynthesis TG(8:0/17:0/i-21:0) (SMP0102853, PW103893)

Organism: Mus musculus
Category: Metabolic

## Description
A triglyceride (TG, triacylglycerol, TAG, or triacylglyceride) is an ester derived from glycerol and three fatty acids. Triglycerides are the main constituents of body fat in humans and other animals, as well as vegetable fat. They are also present in the blood to enable the bidirectional transference of adipose fat and blood glucose from the liver, and are a major component of human skin oils (Wikipedia). De novo biosynthesis of triglycerides is also known as the phosphatidic acid pathway, and it is mainly associated with the liver and adipose tissue. All membrane-localized enzymes are coloured dark green in the image. First, dihydroxyacetone phosphate (or glycerone phosphate) from glycolysis is used by the cytosolic enzyme glycerol-3-phosphate dehydrogenase [NAD(+)] to synthesize sn-glycerol 3-phosphate. Second, the mitochondrial outer membrane enzyme glycerol-3-phosphate acyltransferase esterifies an acyl-group to the sn-1 position of sn-glycerol 3-phosphate to form 1-acyl-sn-glycerol 3-phosphate (lysophosphatidic acid or LPA). The next three steps are localized to the endoplasmic reticulum membrane. The enzyme 1-acyl-sn-glycerol-3-phosphate acyltransferase converts LPA into phosphatidic acid (1,2-diacyl-sn-glycerol 3-phosphate) by esterifying an acyl-group to the sn-2 position of the glycerol backbone. Next, magnesium-dependent phosphatidate phosphatase catalyzes the conversion of phosphatidic acid into diacylglycerol. Last, the enzyme diacylglycerol O-acyltransferase synthesizes triacylglycerol from diacylglycerol and a fatty acyl-CoA.

## Steps
1. NADH + Dihydroxyacetone phosphate + Hydrogen Ion => NAD + Glycerol 3-phosphate; enzyme: Glycerol-3-phosphate dehydrogenase [NAD(+)], cytoplasmic (Gpd1)
2. Octanoyl-CoA + Glycerol 3-phosphate => Coenzyme A + LPA(8:0/0:0); enzyme: Glycerol-3-phosphate acyltransferase 1, mitochondrial (Gpam)
3. Transport: LPA(8:0/0:0) [Mitochondrial Outer Membrane] => LPA(8:0/0:0) [Endoplasmic Reticulum Membrane]
4. LPA(8:0/0:0) + Heptadecanoyl-CoA => Coenzyme A + PA(8:0/17:0); enzyme: 1-acyl-sn-glycerol-3-phosphate acyltransferase beta (Agpat2)
5. Water + PA(8:0/17:0) => Phosphate + DG(8:0/17:0/0:0); enzyme: Phosphatidate phosphatase LPIN1 (Lpin1)
6. Isoheneicosanoyl-CoA + DG(8:0/17:0/0:0) => Coenzyme A + TG(8:0/17:0/i-21:0); enzyme: Diacylglycerol O-acyltransferase 1 (Dgat1)

## Linked pathways
Glycolysis via Dihydroxyacetone phosphate

## Proteins
Diacylglycerol O-acyltransferase 1 (Dgat1, Q9Z2A7); Glycerol-3-phosphate acyltransferase 1, mitochondrial (Gpam, Q61586); Phosphatidate phosphatase LPIN1 (Lpin1, Q91ZP3); 1-acyl-sn-glycerol-3-phosphate acyltransferase beta (Agpat2, Q8K3K7); Glycerol-3-phosphate dehydrogenase [NAD(+)], cytoplasmic (Gpd1, P13707)

## Metabolites
Coenzyme A; DG(8:0/17:0/0:0); Dihydroxyacetone phosphate; Glycerol 3-phosphate; Heptadecanoyl-CoA; Hydrogen Ion; Isoheneicosanoyl-CoA; LPA(8:0/0:0); NAD; NADH; Octanoyl-CoA; PA(8:0/17:0); Phosphate; TG(8:0/17:0/i-21:0); Water